Cardiolipin Biosynthesis CL(22:5(7Z,10Z,13Z,16Z,19Z)/14:0/18:1(9Z)/20:3(11Z,14Z,17Z)) (SMP0673611)

Organism: Rattus norvegicus
Category: Metabolite Pathway / Metabolic
Propagated by homology from SMP0

Description
Cardiolipin (CL) is an important component of the inner mitochondrial membrane where it constitutes about 20% of the total lipid composition. It is essential for the optimal function of numerous enzymes that are involved in mitochondrial energy metabolism (Wikipedia). Cardiolipin biosynthesis occurs mainly in the mitochondria, but there also exists an alternative synthesis route for CDP-diacylglycerol that takes place in the endoplasmic reticulum. This second route may supplement this pathway. All membrane-localized enzymes are coloured dark green in the image. First, dihydroxyacetone phosphate (or glycerone phosphate) from glycolysis is used by the cytosolic enzyme glycerol-3-phosphate dehydrogenase [NAD(+)] to synthesize sn-glycerol 3-phosphate. Second, the mitochondrial outer membrane enzyme glycerol-3-phosphate acyltransferase esterifies an acyl-group to the sn-1 position of sn-glycerol 3-phosphate to form 1-acyl-sn-glycerol 3-phosphate (lysophosphatidic acid or LPA). Third, the enzyme 1-acyl-sn-glycerol-3-phosphate acyltransferase converts LPA into phosphatidic acid (PA or 1,2-diacyl-sn-glycerol 3-phosphate) by esterifying an acyl-group to the sn-2 position of the glycerol backbone. PA is then transferred to the inner mitochondrial membrane to continue cardiolipin synthesis. Fourth, magnesium-dependent phosphatidate cytidylyltransferase catalyzes the conversion of PA into CDP-diacylglycerol. Fifth, CDP-diacylglycerol--glycerol-3-phosphate 3-phosphatidyltransferase synthesizes phosphatidylglycerophosphate (PGP). Sixth, phosphatidylglycerophosphatase and protein-tyrosine phosphatase dephosphorylates PGP to form phosphatidylglycerol (PG). Last, cardiolipin synthase catalyzes the synthesis of cardiolipin by transferring a phosphatidyl group from a second CDP-diacylglycerol to PG. It requires a divalent metal cation cofactor.

References
PMID 15057822, PMID 22673903, PMID 15489334, PMID 15632090